ROS detoxification in Acinetobacter baumannii Naval 83
Subsystem of AGORA2 Acinetobacter baumannii Naval 83, a genome-scale metabolic model of Acinetobacter baumannii Naval 83, version 2.01. It holds 3 reactions and 8 genes.

reaction | equation | compartment | EC | gene rule | PMID
Superoxide Dismutase | 2 proton + 2 superoxide → Hydrogen peroxide + O2 | cytosol | 1.15.1.1 | ACINNAV83_RS20560 or ACINNAV83_RS18150 | -
hydrogen peroxide reductase (thioredoxin) | Hydrogen peroxide + Reduced thioredoxin → 2 Water + Oxidized thioredoxin | cytosol | 1.11.1.7 | ACINNAV83_RS08470 or ACINNAV83_RS16750 | -
Hydrogen-Peroxide:Hydrogen-Peroxide Oxidoreductase Ec:1.11.1.6 | 2 Hydrogen peroxide → 2 Water + O2 | cytosol | 1.11.1.6 | ACINNAV83_RS22345 or ACINNAV83_RS16050 or ACINNAV83_RS22015 or ACINNAV83_RS09310 | -

Genes: ACINNAV83_RS20560, ACINNAV83_RS18150, ACINNAV83_RS08470, ACINNAV83_RS16750, ACINNAV83_RS22345, ACINNAV83_RS16050, ACINNAV83_RS22015, ACINNAV83_RS09310